One subsystem of AGORA2 Escherichia coli B7A, a genome-scale metabolic model of Escherichia coli B7A, version 2.01: 12 reactions and 16 genes.

1. ATP:Pantothenate 4-Phosphotransferase, EC 2.7.1.33
   ATP + pantetheine <-> ADP + H+ + Pantetheine 4-phosphate  (cytosol)
   Genes: L960_RS14205

2. Phosphopantetheine Adenylyltransferase (Ec 2.7.7.3)
   ATP + H+ + Pantetheine 4-phosphate -> Dephospho-CoA + Diphosphate  (cytosol)
   Genes: WP_001171866.1 or L960_RS16175

3. Dephospho Coenzyme A Kinase, EC 2.7.1.24
   ATP + Dephospho-CoA -> ADP + CoA + H+  (cytosol)
   Genes: L960_RS11295 or WP_001269520.1

4. 2 dehydropantoate formaldehyde lyase 3 methyl 2 oxobutanoate forming
   2-Dehydropantoate <-> 3-methyl-2-oxobutanoate + formaldehyde  (cytosol)
   Genes: L960_RS14040

5. 3-methyl-2-oxobutanoate hydroxymethyltransferase, EC 2.1.2.11
   3-methyl-2-oxobutanoate + H2O + 5,10-Methylenetetrahydrofolate -> 2-Dehydropantoate + 5,6,7,8-Tetrahydrofolate  (cytosol)
   Genes: (WP_000805455.1 or L960_RS11125) or L960_RS14040

6. 2 dehydropantoate 2 reductase, EC 1.1.1.169
   2-Dehydropantoate + H+ + NADPH <-> NADP+ + (R)-Pantoate  (cytosol)
   Genes: (WP_001296985.1 or L960_RS15310) or (WP_000705874.1 or L960_RS09725) or (L960_RS09725 or WP_000705874.1)

7. pantothenate synthase, EC 6.3.2.1
   beta-alanine + ATP + (R)-Pantoate -> AMP + H+ + (R)-Pantothenate + Diphosphate  (cytosol)
   Genes: WP_000905383.1 or L960_RS11130

8. Pantothenate Kinase, EC 2.7.1.33
   ATP + (R)-Pantothenate -> D-4-Phosphopantothenate + ADP + H+  (cytosol)
   Genes: L960_RS14205 or L960_RS14205

9. Phosphopantothenate-Cysteine Ligase, EC 6.3.2.-, 6.3.2.5
   D-4-Phosphopantothenate + ATP + L-cysteine -> N-((R)-4-Phosphopantothenoyl)-L-cysteine + AMP + H+ + Diphosphate  (cytosol)

10. Phosphopantothenoylcysteine Decarboxylase, EC 4.1.1.36
   N-((R)-4-Phosphopantothenoyl)-L-cysteine + H+ -> CO2 + Pantetheine 4-phosphate  (cytosol)

11. acyl-carrier protein synthase, EC 2.7.8.7
   apoprotein + CoA -> acyl carrier protein + H+ + adenosine 3,5-bismonophosphate(4-)  (cytosol)
   Genes: L960_RS21830

12. [acyl-carrier-protein] phosphodiesterase, EC 3.1.4.14
   acyl carrier protein + H2O -> apoprotein + H+ + Pantetheine 4-phosphate  (cytosol)
   Genes: L960_RS09835

Genes: L960_RS14040, L960_RS21830, L960_RS09835, L960_RS11295, WP_001269520.1, WP_001296985.1, L960_RS15310, WP_000705874.1, L960_RS09725, WP_000805455.1, L960_RS11125, WP_000905383.1, L960_RS11130, L960_RS14205, WP_001171866.1, L960_RS16175

Subsystem: CoA synthesis